Plant polysaccharide degradation in Porphyromonadaceae nov ERR2221365
Subsystem of AGORA2 Porphyromonadaceae nov ERR2221365, a genome-scale metabolic model of Porphyromonadaceae nov ERR2221365, version 2.01. It holds 4 reactions and 5 genes.
Reactions are grouped by the subsystem they have in other AGORA2 strains.

1. a-galactosidase (stachyose), EC 3.2.1.22
   H2O + Stachyose <=> D-Galactose + Raffinose  (cytoplasm)
   Genes: ERR2221365.contigs.RAST.CDS.993 or ERR2221365.contigs.RAST.CDS.839 or ERR2221365.contigs.RAST.CDS.834 or ERR2221365.contigs.RAST.CDS.842
   MetaNetX MNXR35877

2. Raffinose galactohydrolase, EC 3.2.1.22
   H2O + Raffinose => D-Galactose + Sucrose  (cytoplasm)
   Genes: ERR2221365.contigs.RAST.CDS.834 or ERR2221365.contigs.RAST.CDS.842 or ERR2221365.contigs.RAST.CDS.993 or ERR2221365.contigs.RAST.CDS.839
   MetaNetX MNXR32322

3. raffinose hydrolyzing enzyme, EC 3.2.1.26
   H2O + Raffinose => D-Fructose + Melibiose  (cytoplasm)
   Genes: ERR2221365.contigs.RAST.CDS.459
   MetaNetX MNXR84097

4. a-galactosidase (melibiose), EC 3.2.1.22
   H2O + Melibiose => D-Galactose + D-glucose  (cytoplasm)
   Genes: ERR2221365.contigs.RAST.CDS.993 or ERR2221365.contigs.RAST.CDS.839 or ERR2221365.contigs.RAST.CDS.834 or ERR2221365.contigs.RAST.CDS.842
   MetaNetX MNXR93706

Genes: ERR2221365.contigs.RAST.CDS.993, ERR2221365.contigs.RAST.CDS.839, ERR2221365.contigs.RAST.CDS.834, ERR2221365.contigs.RAST.CDS.842, ERR2221365.contigs.RAST.CDS.459